Biosynthesis of vancomycin group antibiotics in Listeria monocytogenes SLCC7179
Subsystem of Path2Models BMID000000142397, a genome-scale metabolic model of Listeria monocytogenes SLCC7179. It holds 1 reaction and 1 gene.
The model assigns no subsystems; reactions are grouped by the KEGG pathway of their KEGG reaction, so a group may be only a fragment of its pathway. Arrows are two-way because the pipeline did not curate directions.

1. dTDPglucose 4,6-hydro-lyase, EC 4.2.1.46
   H2O + dTDP-4-dehydro-6-deoxy-alpha-D-glucose <-> dTDP-alpha-D-glucose  (intracellular)
   Genes: LMOSLCC7179_1064